Reactions with no subsystem in Helicobacter pylori BM012S
Subsystem of 1407463.3 (emmamglass/PATHGENN), a genome-scale metabolic model of Helicobacter pylori BM012S. It holds 78 reactions and 58 genes.
Gene identifiers with a prefix, such as mev:Metev_1159, appear to be sequence matches in KEGG and can belong to other species.

1. Pled, EC 2.7.7.65
   2 GTP <=> cdiGMP + 2 PPi + 2 H+  (cytosol)
   Genes: mev:Metev_1159 or gao:A2G06_00385 or dti:Desti_0042 or spdr:G6053_08990 or salq:SYNTR_2283 or fil:BN1229_v1_0342

2. Phosphodiesterase (Misleading), EC 3.1.4.52
   H2O + cdiGMP <=> 5'-Phosphoguanylyl(3'->5')guanosine + H+  (cytosol)
   Genes: zdf:AN401_00140 or mad:HP15_p187g91

3. Plastoquinol:oxidized-plastocyanin oxidoreductase, EC 1.10.9.1
   Plastoquinol-9 + 2 Oxidized plastocyanin <=> Plastoquinone A + 2 Reduced plastocyanin + 2 H+  (cytosol)
   Genes: gbm:Gbem_1088

4. Plastoquinol:oxidized-plastocyanin oxidoreductase, EC 1.10.9.1
   Plastoquinol-1 + 2 Oxidized plastocyanin <=> Plastoquinone-1 + 2 H+ + 2 Reduced plastocyanin  (cytosol)
   Genes: gbm:Gbem_1088

5. dTDPglucose 4-epimerase, EC 5.1.3.2
   dTDPglucose <=> dTDP-galactose  (cytosol)
   Genes: heb:U063_1409

6. Methanol Hydrogen Peroxide Oxidoreductase, EC 1.11.1.21, 1.11.1.6, 1.11.1.7
   Methanol + H2O2 => Formaldehyde + 2 H2O  (cytosol)
   Genes: heb:U063_1188 or hpl:HPB8_1087

7. 4-(phosphonooxy)threonine:NAD oxidoreductase, EC 1.1.1.262
   NAD + 4-(Phosphonooxy)-threonine => NADH + CO2 + 3-Amino-2-oxopropyl phosphate  (cytosol)
   Genes: hpy:HP1583 or rhj:HZY79_12550

8. N-Acetylmuramoyl-Ala amidohydrolase, EC 3.5.1.28
   N-Acetylmuramoyl-Ala + H2O <=> N-Acetyl-D-muramoate + L-Alanine  (cytosol)
   Genes: kzo:NCTC404_02052 or heb:U063_1077 or bmyc:DJ92_3771

9. Protein biosynthesis
   0.05 L-Histidine + 0.5 L-Alanine + 0.25 L-Arginine + 0.5 L-Asparagine + 0.5 L-Aspartate + 0.05 L-Cysteine + 0.25 L-Glutamine + 0.5 L-Glutamate + 0.5 Glycine + 0.5 L-Isoleucine + 0.5 L-Leucine + 0.5 L-Lysine + 0.25 L-Methionine + 0.5 L-Phenylalanine + 0.25 L-Proline + 0.5 L-Serine + 0.5 L-Threonine + 0.05 L-Tryptophan + 0.25 L-Tyrosine + 0.5 L-Valine + H2O + 20 ATP => Protein biosynthesis + 20 ADP + 20 Phosphate  (cytosol)

10. Biomass Reaction
   0.4 Protein biosynthesis + 0.15 RNA transcription + 0.05 DNA replication + 0.05 Lipid + 0.2 Cofactor Pool + 20 H2O + 20 ATP => Biomass + 20 ADP + 20 Phosphate  (cytosol)

11. Atp:L-Selenomethione S-Adenosyltransferase, EC 2.5.1.6
   Selenomethionine + H2O + ATP <=> Se-Adenosylselenomethionine + Phosphate + PPi + H+  (cytosol)
   Genes: heb:U063_0537

12. Purine-Nucleoside:Phosphate Ribosyltransferase, EC 2.4.2.1
   Purine + Ribose 1-phosphate => Nebularine + Phosphate  (cytosol)
   Genes: heb:U063_0174

13. Cytochrome C Oxidase, EC 1.7.2.1, 1.9.3.1
   4 Cytochrome c2+ + O2 + 4 H+ <=> 4 Cytochrome c3+ + 2 H2O  (cytosol)
   Genes: rbar:AWN76_001580 or gst:HW35_16095 or gim:F1728_07330 or hhy:Halhy_4875

14. Ferrocytochrome C Oxygen Oxidoreductase
   3 O2 + 12 H+ + 4 Cytochrome c2+ <=> 6 H2O + 4 Cytochrome c3+  (cytosol)

15. 2-oxoglutarate synthase, EC 1.2.7.3
   CO2 + H+ + Succinyl-CoA + Reducedferredoxin <=> CoA + 2-Oxoglutarate + Oxidizedferredoxin  (cytosol)
   Genes: hef:HPF16_0770 or hpy:HP0590 or heb:U063_0895 or heb:U063_0897

16. Oxalosuccinate Carboxy-Lyase (2-Oxoglutarate-Forming), EC 1.1.1.42
   NADP + 2 H+ + Oxalosuccinate <=> NADPH + CO2 + 2-Oxoglutarate  (cytosol)

17. (FeFe)-hydrogenase, EC 1.12.7.2, 1.12.99.-
   2 H+ + 2 Reducedferredoxin <=> H2 + 2 Oxidizedferredoxin  (cytosol)
   Genes: atm:ANT_22050 or vai:BU251_04515

18. E 4 Hydroxy 3 Methylbut 2 En 1 Yl Diphosphate Oxidized Ferredoxin Oxidoreductase Hydrating
   10 H+ + 5 2-C-methyl-D-erythritol2-4-cyclodiphosphate + 2 Reducedferredoxin <=> 5 H2O + 5 1-Hydroxy-2-methyl-2-butenyl 4-diphosphate + 2 Oxidizedferredoxin  (cytosol)

19. rxn41598_c, EC 1.18.6.2
   12 Reduced-ferredoxins + 40 H2O + 40 ATP + N2 <=> 12 Oxidized-ferredoxins + 40 ADP + 40 Phosphate + 2 NH3 + 26 H+ + 3 H2  (cytosol)

20. tRNA-guanine:queuine tRNA-ribosyltransferase, EC 2.4.2.29
   Base Q + tRNA guanine <=> tRNA queuine + Guanine  (cytosol)
   Genes: heb:U063_0621 or psf:PSE_3210

21. ATP:adenylylsulfate 3'-phosphotransferase, EC 2.7.1.25
   ATP + Adenylylselenate <=> 3'-Phosphoadenylylselenate + ADP + H+  (cytosol)
   Genes: aol:S58_11700 or ahu:A6A40_03165 or pmob:HG718_01310 or bra:BRADO1063

22. 4-Carboxy-4-hydroxy-2-oxoadipate hydro-lyase, EC 4.2.1.80
   4-Carboxy-4-hydroxy-2-oxoadipate <=> 4-Carboxy-2-oxo-3-hexenedioate + H2O  (cytosol)
   Genes: ebw:BWG_0239

23. 1.3.1.10-RXN, EC 1.3.1.104, 1.3.1.39
   Acyl-[acyl-carrier protein] + NADP <=> trans-2,3-Dehydroacyl-[acyl-carrier protein] + NADPH + H+  (cytosol)
   Genes: heb:U063_0535

24. precorrin-6Y C5,15-methyltransferase (decarboxylating), EC 2.1.1.132
   Cobalt-precorrin 6B + 2 S-Adenosyl-L-methionine <=> Cobalt-precorrin 8 + CO2 + 2 S-Adenosyl-homocysteine + H+  (cytosol)
   Genes: pbq:C3V37_02295

25. 3'(2'),5'-BISPHOSPHATE-NUCLEOTIDASE-RXN, EC 3.1.3.7
   Adenosine 3-5-bisphosphate + H2O => Phosphate + AMP  (cytosol)
   Genes: dal:Dalk_2742 or kst:KSMBR1_2007 or capn:CBG49_08815

26. O3-Acetyl-L-serine acetate-lyase (adding hydrogen sulfide), EC 2.5.1.47, 2.5.1.49
   H2S2O3 + O-Acetyl-L-serine + trdrd <=> Sulfite + Acetate + H+ + L-Cysteine + trdox  (cytosol)
   Genes: heb:U063_0450

27. Hydrogen Sulfide Nadp Oxidoreductase
   3 H2O + NADP + H2S <=> NADPH + 5 H+ + Sulfite  (cytosol)

28. [enzyme]-S-sulfanylcysteine:tRNA-uridine sulfurtransferase(ATP-hydrolysing), EC 2.8.1.4
   tRNA uridine + C15812 + ATP <=> tRNA containing s2U + C15811 + PPi + AMP  (cytosol)
   Genes: heb:U063_0016 or heb:U063_0274

29. Aconitate Hydratase, Glyoxysome, EC 4.2.1.3
   Citrate <=> Isocitrate  (cytosol)
   Genes: heb:U063_1084

30. Malate Oxidase, EC 1.1.3.3
   O2 + L-Malate => H2O2 + Oxaloacetate  (cytosol)
   Genes: heb:U063_0429

31. Nicotinate Nucleotide Pyrophosphate Phosphoribosyltransferase Carboxylating
   H+ + 5 PRPP + 3 Quinolinate => 13 CO + 6 PPi + 3 Nicotinate ribonucleotide  (cytosol)
   Genes: heb:U063_0063

32. 3-Methyl-2-Oxobutanoate:Lipoamide Oxidoreductase(Decarboxylating And Acceptor-2-Methylpropanoylating), EC 1.2.4.4
   Lipoamide + H+ + 3-Methyl-2-oxobutanoate => S-(2-Methylpropionyl)-dihydrolipoamide + CO2  (cytosol)
   Genes: vbs:EGM51_15505

33. 2-oxoisovalerate dehydrogenase, putative / 3-methyl-2-oxobutanoate dehydrogenase, putative / branched-chain alpha-keto acid dehydrogenase E1 alpha subunit, putative, EC 1.2.4.4
   2-Oxo-3-methylvalerate + H+ + Lipoamide <=> S-(2-Methylbutanoyl)-dihydrolipoamide + CO2  (cytosol)
   Genes: vbs:EGM51_15505

34. ATP:N-acetyl-D-glucosamine 1-phosphotransferase, EC 2.7.1.162
   N-Acetyl-beta-D-glucosamine + ATP <=> 2-acetamido-2-deoxy-1-O-phosphonato-alpha-D-glucopyranose + ADP + H+  (cytosol)
   Genes: rva:Rvan_3095

35. (5-L-Glutamyl)-Peptide:Se-Methylselenocysteine 5-Glutamyltransferase, EC 2.3.2.2
   Se-Methylselenocysteine + (5-L-Glutamyl)-peptide <=> 5-L-Glutamyl-Se-methylselenocysteine + Peptide  (cytosol)
   Genes: heb:U063_1434

36. gamma-glutamyltranspeptidase family protein, EC 2.3.2.2
   Leukotriene C4 + H2O <=> LTD4 + 2-Aminoglutaric acid  (cytosol)
   Genes: heb:U063_1434

37. Gamma Glutamyl Beta Aminopropiononitrile Amidohydrolase
   2-Aminoglutaric acid + H+ + L-3-Cyanoalanine => gamma-Glutamyl-3-aminopropiononitrile + H2O + CO2  (cytosol)
   Genes: heb:U063_1434

38. Acylphosphatase, EC 3.6.1.7
   H2O + 1,3-Bisphospho-D-glycerate => Phosphate + H+ + 3-Phosphoglycerate  (cytosol)
   Genes: jpo:G7058_10880

39. NADH:(quinone-acceptor) oxidoreductase, EC 1.6.5.2
   Vitamin K + NADH + H+ <=> Reduced Vitamin K + NAD  (cytosol)
   Genes: nfl:COO91_09406

40. Monocarboxylic acid amide amidohydrolase, EC 3.5.1.4
   Monocarboxylic acid amide + H2O <=> NH3 + Carboxylic acid  (cytosol)
   Genes: hpys:HPSA20_0327

41. Glucose 6-Phosphate Dehydrogenase (G6P-A), EC 1.1.1.49
   NADP + 6-O-phosphonato-alpha-D-glucopyranose <=> NADPH + H+ + 6-phospho-D-glucono-1-5-lactone  (cytosol)
   Genes: heb:U063_1417

42. CTP:tRNA cytidylyltransferase, EC 2.7.7.72
   tRNA with a 3' cytidine + CTP <=> tRNA with a 3' CC + PPi + H+  (cytosol)
   Genes: psor:RSJ16_14500

43. ATP:tRNA adenylyltransferase, EC 2.7.7.72
   tRNA with a 3' CC + ATP <=> tRNA with a 3' CCA end + PPi + H+  (cytosol)
   Genes: psor:RSJ16_14500

44. CDP-Diacylglycerol pyrophostatase (n-C14:0), EC 3.6.1.26
   CDP-1,2-ditetradecanoylglycerol + H2O <=> 1,2-ditetradecanoyl-sn-glycerol 3-phosphate + CMP + H+  (cytosol)

45. diacylglycerol kinase (n-C14:0), EC 2.7.1.107
   1,2-Diacyl-sn-glycerol ditetradecanoyl + ATP <=> ADP + 1,2-ditetradecanoyl-sn-glycerol 3-phosphate  (cytosol)

46. Phospholipase A1 (phosphatidate, n-C14:0) (periplasm), EC 3.1.1.32
   H2O + 1,2-ditetradecanoyl-sn-glycerol 3-phosphate <=> 2-tetradecanoyl-sn-glycerol 3-phosphate + H+ + Myristic acid  (cytosol)

47. Lysophospholipase L2 (2-acylglycerophosphotidate, n-C14:0), EC 3.1.1.5
   H2O + 2-tetradecanoyl-sn-glycerol 3-phosphate <=> 2 H+ + Glycerol-3-phosphate + Myristic acid  (cytosol)

48. Phosphatidylglycerol synthase (n-C14:0), EC 2.7.8.5
   Glycerol-3-phosphate + CDP-1,2-ditetradecanoylglycerol <=> Phosphatidylglycerophosphate ditetradecanoyl + CMP  (cytosol)

49. Lipid composition
   0.005 Phosphatidylglycerophosphate ditetradecanoyl + 0.005 Phosphatidylglycerophosphate dihexadecanoyl + 0.005 Phosphatidylglycerol dioctadecanoyl + 0.005 Diglucosyl-1,2 dipalmitoylglycerol + 0.005 Diglucosyl-1,2 dimyristoylglycerol + 0.005 Monoglucosyl-1,2 dipalmitoylglycerol + 0.005 Monoglucosyl-1,2 dimyristoylglycerol => Lipid  (cytosol)

50. Lysophospholipase L2 (2-acylglycerophosphotidate, n-C18:0), EC 3.1.1.5
   2-octadecanoyl-sn-glycerol 3-phosphate + H2O <=> ocdca + 2 H+ + Glycerol-3-phosphate  (cytosol)

51. Lysophospholipase L2 (2-acylglycerophosphotidate, n-C16:0), EC 3.1.1.5
   H2O + 2-hexadecanoyl-sn-glycerol 3-phosphate <=> 2 H+ + Glycerol-3-phosphate + Palmitate  (cytosol)

52. Phosphatidylglycerol synthase (n-C16:0), EC 2.7.8.5
   CDP-1,2-dihexadecanoylglycerol + Glycerol-3-phosphate <=> Phosphatidylglycerophosphate dihexadecanoyl + CMP  (cytosol)

53. Phospholipase A1 (phosphatidate, n-C16:0) (periplasm), EC 3.1.1.32
   1,2-dihexadecanoyl-sn-glycerol 3-phosphate + H2O <=> 2-hexadecanoyl-sn-glycerol 3-phosphate + H+ + Palmitate  (cytosol)

54. Phospholipase A1 (phosphatidate, n-C18:0) (periplasm), EC 3.1.1.32
   1,2-dioctadecanoyl-sn-glycerol 3-phosphate + H2O <=> H+ + ocdca + 2-octadecanoyl-sn-glycerol 3-phosphate  (cytosol)

55. protoporphyrinogen oxidase anaerobic
   ProtoporphyrinogenIX <=> 6 H+ + Protoporphyrin  (cytosol)

56. protoporphyrinogen oxidase (anaerobic), EC 1.3.3.4
   3 Fumarate + ProtoporphyrinogenIX <=> 3 Succinate + Protoporphyrin  (cytosol)

57. Nitrite:Nitrite Oxidoreductase, EC 1.7.6.1
   3 Nitrite <=> Nitrate + 2 NO + H2O + H+  (cytosol)

58. Nitric Oxide,Nad(P)H:Oxygen Oxidoreductase, EC 1.14.12.17
   NADH-P-OR-NOP + 2 O2 + 2 NO <=> NAD(P)+ + H+ + 2 Nitrate  (cytosol)

59. rxn40643_c, EC 1.14.14.47
   4 O2 + 2 L-Arginine + 4 H+ + 3 Reduced-flavodoxins <=> 4 H2O + 2 Citrulline + 2 NO + 3 Oxidized-flavodoxins  (cytosol)

60. Cofactor Pool
   0.005 Pyridoxol + 0.005 Folate + 0.005 Mn2+ + 0.005 Na+ + 0.005 Ca2+ + 0.005 K+ + 0.005 Cl- + 0.005 BIOT + 0.005 PAN + 0.005 Nicotinamide + 0.005 ABEE + 0.005 Riboflavin + 0.005 Thiamin + 0.005 Co2+ + 0.005 Mg + 0.005 Fe2+ + 0.005 Acetyl-CoA + 0.0005 CoA + 0.0005 FAD + 0.005 NAD + 0.005 NADH + 0.005 NADP + 0.005 NADPH + 0.005 ATP + 0.005 ADP + 0.5 Phosphate + 0.005 PPi + 0.005 GTP + 0.005 GDP => Cofactor Pool  (cytosol)

61. Fatty acid oxidation (tetradecanoate)
   6 NADH + PPi + AMP + 7 Acetyl-CoA + 7 H+ + 6 FADH2 => Myristic acid + 6 H2O + ATP + 6 NAD + 7 CoA + 6 FAD  (cytosol)

62. Hydrogen selenide:NADP+ oxidoreductase, EC 1.8.1.2
   3 H2O + 3 NADPH + Selenide <=> 3 NADP + 10 H+ + Selenite  (cytosol)

63. Methenyltetrahydrofolate cyclohydrolase, EC 3.5.4.9
   H2O + 5-Methyltetrahydrofolate => 4 H+ + 10-Formyltetrahydrofolate  (cytosol)

64. myristoyl-UDP-glucosyltransferase (monoglucosyl)
   UDP-glucose + 1,2-Diacyl-sn-glycerol ditetradecanoyl <=> UDP + Monoglucosyl-1,2 dimyristoylglycerol  (cytosol)

65. myristoyl-UDP-glucosyltransferase (diglucosyl)
   Monoglucosyl-1,2 dimyristoylglycerol + UDP-glucose <=> Diglucosyl-1,2 dimyristoylglycerol + UDP  (cytosol)

66. diacylglycerol kinase (n-C16:0), EC 2.7.1.107
   1,2-Diacyl-sn-glycerol dihexadecanoyl + ATP <=> ADP + 1,2-dihexadecanoyl-sn-glycerol 3-phosphate  (cytosol)

67. CDP-Diacylglycerol pyrophostatase (n-C16:0), EC 3.6.1.26
   CDP-1,2-dihexadecanoylglycerol + H2O <=> CMP + H+ + 1,2-dihexadecanoyl-sn-glycerol 3-phosphate  (cytosol)

68. palmitoyl-UDP-glucosyltransferase (monoglucosyl)
   UDP-glucose + 1,2-Diacyl-sn-glycerol dihexadecanoyl <=> UDP + Monoglucosyl-1,2 dipalmitoylglycerol  (cytosol)

69. palmitoyl-UDP-glucosyltransferase (diglucosyl)
   Monoglucosyl-1,2 dipalmitoylglycerol + UDP-glucose <=> Diglucosyl-1,2 dipalmitoylglycerol + UDP  (cytosol)

70. Sodium Pump, EC 3.6.3.9, 7.2.2.l
   H2O [extracellular] + ATP [cytosol] + 2 K+ [extracellular] + 3 Na+ [extracellular] <=> ADP [cytosol] + Phosphate [cytosol] + H+ [cytosol] + 2 K+ [cytosol] + 3 Na+ [cytosol]

71. RNA transcription
   0.5 CTP + 0.5 UTP + 2 ATP + 0.5 GTP + H2O => RNA transcription + 2 ADP + 2 Phosphate + PPi  (cytosol)

72. DNA replication
   dATP + 0.5 dCTP + TTP + 0.5 dGTP + 4 ATP + H2O => DNA replication + 4 ADP + 4 Phosphate + PPi  (cytosol)

73. Fatty acid oxidation (n-C16:0)
   7 NADH + PPi + AMP + 8 Acetyl-CoA + 8 H+ + 7 FADH2 => 7 H2O + ATP + 7 NAD + 8 CoA + 7 FAD + Palmitate  (cytosol)

74. Fatty acid oxidation (octadecanoate)
   8 NADH + PPi + AMP + 9 Acetyl-CoA + 9 H+ + 8 FADH2 => 8 H2O + ATP + 8 NAD + 9 CoA + 8 FAD + ocdca  (cytosol)

75. biotin carboxylase, EC 6.3.4.14
   Holo-[carboxylase] + ATP + H2CO3 <=> Carboxybiotin-carboxyl-carrier protein + ADP + Phosphate + H+  (cytosol)
   Genes: heb:U063_1396

76. Acetyl-Coa Carboxylase (Biotin-Dependent), EC 6.4.1.2
   Acetyl-CoA + Carboxybiotin-carboxyl-carrier protein <=> Malonyl-CoA + Holo-[carboxylase]  (cytosol)
   Genes: hps:HPSH_04090 or hpg:HPG27_898

77. cardiolipin synthase (periplasmic, n-C18:0)
   2 Phosphatidylglycerol dioctadecanoyl <=> cardiolipin tetraoctadecanoyl + Glycerol  (cytosol)

78. cardiolipin hydrolase (periplasm, n-C18:0)
   cardiolipin tetraoctadecanoyl + H2O <=> 1,2-dioctadecanoyl-sn-glycerol 3-phosphate + Phosphatidylglycerol dioctadecanoyl  (cytosol)